One subsystem of Path2Models BMID000000141842, a genome-scale metabolic model of Alkaliphilus metalliredigens (strain QYMF): 10 reactions and 13 genes.
The model assigns no subsystems; reactions are grouped by the KEGG pathway of their KEGG reaction, so a group may be only a fragment of its pathway. Arrows are two-way because the pipeline did not curate directions.

1. Acetyl-CoA:acetyl-CoA C-acetyltransferase, EC 2.3.1.16, 2.3.1.9
   CoA + acetoacetyl-CoA(4-) <-> 2 acetyl-CoA(4-)  (intracellular)
   Genes: Amet_4630

2. L-2-aminoadipate:2-oxoglutarate aminotransferase, EC 2.6.1.39
   2-oxoglutarate + L-2-aminoadipate <-> 2-oxoadipate(2-) + L-glutamate  (intracellular)
   Genes: Amet_0031

3. L-Lysine 2,3-aminomutase, EC 5.4.3.2
   L-lysinium(1+) <-> (3S)-3,6-diammoniohexanoate  (intracellular)
   Genes: Amet_2738 or Amet_4552 or MetaCyc_GI5P_2783_MONOMER or MetaCyc_GI5P_4689_MONOMER

4. (3S)-3,6-Diaminohexanoate 5,6-aminomutase, EC 5.4.3.3
   (3S)-3,6-diammoniohexanoate <-> (3S,5S)-3,5-diammoniohexanoate  (intracellular)
   Genes: Amet_4548 or Amet_4549 or MetaCyc_GI5P_4686_MONOMER

5. L-erythro-3,5-diaminohexanoate:NAD+ oxidoreductase (deaminating), EC 1.4.1.11, 1.4.1.-
   H(+) + NADH(2-) + NH4(+) + (5S)-5-amino-3-oxohexanoic acid zwitterion <-> (3S,5S)-3,5-diammoniohexanoate + H2O + NAD(+)  (intracellular)
   Genes: MetaCyc_GI5P_4690_MONOMER

6. Butanoyl-CoA:(acceptor) 2,3-oxidoreductase, EC 1.3.1.44, 1.3.8.1, 1.3.99.2
   H(+) + NADH(2-) + crotonoyl-CoA(4-) <-> butanoyl-CoA + NAD(+)  (intracellular)
   Genes: Amet_3091

7. (S)-3-Hydroxybutanoyl-CoA:NAD+ oxidoreductase, EC 1.1.1.157, 1.1.1.211, 1.1.1.35
   H(+) + NADH(2-) + acetoacetyl-CoA(4-) <-> (S)-3-hydroxybutanoyl-CoA(4-) + NAD(+)  (intracellular)
   Genes: Amet_4523

8. (S)-3-Hydroxybutanoyl-CoA hydro-lyase, EC 4.2.1.-, 4.2.1.116, 4.2.1.17, 4.2.1.55
   H2O + crotonoyl-CoA(4-) <-> (S)-3-hydroxybutanoyl-CoA(4-)  (intracellular)

9. D-2,6-Diaminohexanoic acid 5,6-aminomutase, EC 5.4.3.4
   D-lysinium(1+) <-> 2,5-diammoniohexanoate  (intracellular)
   Genes: MetaCyc_GI5P_4686_MONOMER

10. L-3-Aminobutyryl-CoA ammonia-lyase, EC 4.3.1.14
   NH4(+) + crotonoyl-CoA(4-) <-> L-3-aminobutanoyl-CoA(3-)  (intracellular)
   Genes: MetaCyc_GI5P_334_MONOMER

Subsystem: Lysine degradation